Model Exported from COBRA Toolbox (emilpaulitz/PCM): MetaCyc:L-lysine biosynthesis VI
Organism: an organism or community that the file does not name
7 reactions and 9 genes.

reaction | equation | compartment | EC | gene rule | PMID
R00480: ATP:L-aspartate 4-phosphotransferase | Adenosine 5-triphosphate + Aspartate => Adenosine 5-diphosphate + Aspartyl-4-phosphate | chloroplast | 2.7.2.4 | ATBur_0_1G37760 or ATBur_0_3G11090 or ATBur_0_4G27040 or ATBur_0_5G21210 | -
R02291: L-Aspartate-4-semialdehyde:NADP+ oxidoreductase (phosphorylating) | NADP+ + Orthophosphate + Aspartate 4-semialdehyde <=> NADPH + H+, proton + Aspartyl-4-phosphate | chloroplast | 1.2.1.11 | - | -
R07613: LL-2,6-diaminoheptanedioate:2-oxoglutarate aminotransferase | alpha-Ketoglutarate, 2-Oxoglutarate + Diaminopimelate <=> H2O, water + Glutamate + H+, proton + 2,3,4,5-Tetrahydrodipicolinate | chloroplast | 2.6.1.83 | ATBur_0_4G40840 | -
DAPAT_h: DAP aminotransferase | H2O, water + Glutamate + H+, proton + 2,3,4,5-Tetrahydrodipicolinate => alpha-Ketoglutarate, 2-Oxoglutarate + Diaminopimelate | chloroplast | 2.6.1.83 | ATBur_0_4G40840 | -
R02735: LL-2,6-Diaminoheptanedioate 2-epimerase | Diaminopimelate <=> meso-Diaminopimelate | chloroplast | 5.1.1.7 | ATBur_0_3G48890 | -
DAPDC_h: DAP decarboxylase | H+, proton + meso-Diaminopimelate => CO2, carbon dioxide + Lysine | chloroplast | 4.1.1.20 | ATBur_0_3G23510 or ATBur_0_5G20170 | -
DHDPS_h: Tetrahydrodipicolinate synthase | Pyruvate + Aspartate 4-semialdehyde => H2O, water + H+, proton + (2S,4S)-4-Hydroxy-2,3,4,5-tetrahydrodipicolinate | chloroplast | 4.3.3.7 | ATBur_0_2G44120 | -

Genes: ATBur_0_1G37760, ATBur_0_3G11090, ATBur_0_4G27040, ATBur_0_5G21210, ATBur_0_3G48890, ATBur_0_4G40840, ATBur_0_2G44120, ATBur_0_3G23510, ATBur_0_5G20170